One subsystem of filtered-Reactions.tbl (DriesClose/Validation-PaRMMoSaHN), a genome-scale metabolic model of an organism or community that the file does not name: 13 reactions and 2 genes.

1. ATP phosphohydrolase (disaccharide-importing), EC 3.6.3.18
   H2O [cytosol] + ATP [cytosol] + LACT [extracellular space] → Phosphate [cytosol] + H+ [cytosol] + ADP [cytosol] + LACT [cytosol]
   Genes: MAHDIM_02740

2. Lactose galactohydrolase, EC 3.2.1.108
   H2O + LACT → D-Glucose + Galactose  (cytosol)
   Genes: MAHDIM_11415

3. Lactose galactohydrolase, EC 3.2.1.108
   H2O + LACT → Galactose + ALPHA-D-GLUCOSE  (cytosol)
   Genes: MAHDIM_11415

4. Lactose galactohydrolase, EC 3.2.1.108
   H2O + LACT → beta D-Galactose + ALPHA-D-GLUCOSE  (cytosol)
   Genes: MAHDIM_11415

5. Lactase, EC 3.2.1.108
   H2O + LACT → beta-D-Glucose + beta D-Galactose  (cytosol)
   Genes: MAHDIM_11415

6. ATP phosphohydrolase (disaccharide-importing), EC 3.6.3.18, 7.5.2.2
   H2O [cytosol] + ATP [cytosol] + Amylotriose [extracellular space] → Phosphate [cytosol] + H+ [cytosol] + ADP [cytosol] + Amylotriose [cytosol]
   Genes: MAHDIM_02740

7. ATP phosphohydrolase (disaccharide-importing), EC 3.6.3.18
   H2O [cytosol] + ATP [cytosol] + Maltoheptaose [extracellular space] → Phosphate [cytosol] + H+ [cytosol] + ADP [cytosol] + Maltoheptaose [cytosol]
   Genes: MAHDIM_02740

8. ATP phosphohydrolase (disaccharide-importing), EC 3.6.3.18
   H2O [cytosol] + ATP [cytosol] + TRHL [extracellular space] → Phosphate [cytosol] + H+ [cytosol] + ADP [cytosol] + TRHL [cytosol]
   Genes: MAHDIM_02740

9. ATP phosphohydrolase (disaccharide-importing), EC 3.6.3.18
   H2O [cytosol] + ATP [cytosol] + Stachyose [extracellular space] → Phosphate [cytosol] + H+ [cytosol] + ADP [cytosol] + Stachyose [cytosol]
   Genes: MAHDIM_02740

10. ATP phosphohydrolase (lbeta-lactose importing), EC 3.6.3.18, 7.5.2.2
   H2O [cytosol] + ATP [cytosol] + beta-Lactose [extracellular space] → Phosphate [cytosol] + H+ [cytosol] + ADP [cytosol] + beta-Lactose [cytosol]
   Genes: MAHDIM_02740

11. Lactose galactohydrolase, EC 3.2.1.108
   H2O + beta-Lactose → beta-D-Glucose + beta D-Galactose  (cytosol)
   Genes: MAHDIM_11415

12. Lactose galactohydrolase, EC 3.2.1.108
   H2O + beta-Lactose → D-Glucose + Galactose  (cytosol)
   Genes: MAHDIM_11415

13. Lacto-N-biose ABC transporter, EC 3.6.3.18, 7.5.2.2
   H2O [cytosol] + ATP [cytosol] + Lacto-N-biose [extracellular space] → Phosphate [cytosol] + H+ [cytosol] + ADP [cytosol] + Lacto-N-biose [cytosol]
   Genes: MAHDIM_02740

Genes: MAHDIM_11415, MAHDIM_02740

Subsystem: LNT-DEGRADATION